# Microbial metabolism in diverse environments - Pseudomonas mosselii (part 2 of 2)
KEGG pathway pmol01120
Organism: Pseudomonas mosselii (Prokaryotes > Bacteria > other Gammaproteobacteria > Pseudomonas)
Projected from a reference pathway through KEGG orthologs, so not all of it need apply to this organism.
Only part of this genome's gene assignments is listed here.

[Further reactions]
  Pyruvate <=> Acetyl-CoA. Pyruvate + CoA + NAD+ <=> Acetyl-CoA + CO2 + NADH + H+ (R00209, EC 1.2.1.104). Catalysed by pyruvate dehydrogenase E1 component: aceE (CLJ08_14640); dihydrolipoyl dehydrogenase: lpdA (CLJ08_04375), lpdA (CLJ08_13080), lpdA (CLJ08_20260); pyruvate dehydrogenase E2 component (dihydrolipoyllysine-residue acetyltransferase): aceF (CLJ08_14635).
  Pyruvate + Succinate semialdehyde <=> 2,4-Dihydroxyhept-2-enedioate. Succinate semialdehyde + Pyruvate <=> 2,4-Dihydroxyhept-2-enedioate (R01647, EC 4.1.2.52). Catalysed by 4-hydroxy-2-oxoheptanedioate aldolase: hpaI (CLJ08_25195).
  (S)-3-Hydroxybutanoyl-CoA <=> Acetoacetyl-CoA. (S)-3-Hydroxybutanoyl-CoA + NADP+ <=> Acetoacetyl-CoA + NADPH + H+ (R01976, EC 1.1.1.157). Catalysed by 3-hydroxybutyryl-CoA dehydrogenase: CLJ08_23820, paaC.
  L-Glutamate <=> L-Glutamine. 2 L-Glutamate + NADP+ <=> L-Glutamine + 2-Oxoglutarate + NADPH + H+ (R00114, EC 1.4.1.13). Catalysed by glutamate synthase (NADPH) large chain: CLJ08_14575.
  L-Glutamate <=> 2-Oxoglutarate. L-Glutamate + NAD+ + H2O <=> 2-Oxoglutarate + Ammonia + NADH + H+ (R00243, EC 1.4.1.2). Catalysed by glutamate dehydrogenase: CLJ08_21360.
  2-Oxoglutarate <=> Succinyl-CoA. 2-Oxoglutarate + CoA + NAD+ <=> Succinyl-CoA + CO2 + NADH + H+ (R08549, EC 1.2.1.105). Catalysed by 2-oxoglutarate dehydrogenase E1 component: CLJ08_04385; dihydrolipoyl dehydrogenase: lpdA; 2-oxoglutarate dehydrogenase E2 component (dihydrolipoamide succinyltransferase): CLJ08_04380.
  4-Aminobutanoate <=> Succinate semialdehyde. 4-Aminobutanoate + 2-Oxoglutarate <=> Succinate semialdehyde + L-Glutamate (R01648, EC 2.6.1.19). Catalysed by 5-aminovalerate/4-aminobutyrate aminotransferase: CLJ08_11770.
  L-Glutamate <=> L-Glutamyl-tRNA(Glu). tRNA(Glu) + L-Glutamate + ATP <=> L-Glutamyl-tRNA(Glu) + Diphosphate + AMP (R05578, EC 6.1.1.17). Catalysed by glutamyl-tRNA synthetase: CLJ08_04640.
  L-Glutamyl-tRNA(Glu) <=> (S)-4-Amino-5-oxopentanoate. L-Glutamyl-tRNA(Glu) + NADPH + H+ <=> (S)-4-Amino-5-oxopentanoate + tRNA(Glu) + NADP+ (R04109, EC 1.2.1.70). Catalysed by glutamyl-tRNA reductase: CLJ08_08775.
  5-Aminolevulinate <=> Porphobilinogen. 2 5-Aminolevulinate <=> Porphobilinogen + 2 H2O (R00036, EC 4.2.1.24). Catalysed by porphobilinogen synthase: CLJ08_13860.
  Porphobilinogen <=> Hydroxymethylbilane. 4 Porphobilinogen + H2O <=> Hydroxymethylbilane + 4 Ammonia (R00084, EC 2.5.1.61). Catalysed by hydroxymethylbilane synthase: CLJ08_11950.
  Hydroxymethylbilane <=> Uroporphyrinogen III. Hydroxymethylbilane <=> Uroporphyrinogen III + H2O (R03165, EC 4.2.1.75). Catalysed by uroporphyrinogen-III synthase: CLJ08_11945.
  Uroporphyrinogen III <=> Precorrin 2. 2 S-Adenosyl-L-methionine + Uroporphyrinogen III <=> 2 S-Adenosyl-L-homocysteine + Precorrin 2 (R03194, EC 2.1.1.107). Catalysed by uroporphyrin-III C-methyltransferase / precorrin-2 dehydrogenase / sirohydrochlorin ferrochelatase: cobA (CLJ08_02820); uroporphyrin-III C-methyltransferase: CLJ08_11940.
  Precorrin 2 <=> Sirohydrochlorin. Precorrin 2 + NAD+ <=> Sirohydrochlorin + NADH + H+ (R03947, EC 1.3.1.76). Catalysed by uroporphyrin-III C-methyltransferase / precorrin-2 dehydrogenase / sirohydrochlorin ferrochelatase: cobA.
  L-Serine <=> O-Acetyl-L-serine. L-Serine + Acetyl-CoA <=> O-Acetyl-L-serine + CoA (R00586, EC 2.3.1.30). Catalysed by serine O-acetyltransferase: cysE (CLJ08_08310).
  Hydrogen sulfide + O-Acetyl-L-serine <=> Acetate + L-Cysteine. O-Acetyl-L-serine + Hydrogen sulfide <=> L-Cysteine + Acetate (R00897, EC 2.5.1.47). Catalysed by cysteine synthase: cysK (CLJ08_19560).
  L-Serine <=> 5,10-Methylenetetrahydromethanopterin. L-Serine + 5,6,7,8-Tetrahydromethanopterin <=> 5,10-Methylenetetrahydromethanopterin + Glycine + H2O (R09099, EC 2.1.2.1). Catalysed by glycine hydroxymethyltransferase: glyA.
  6-Phospho-D-gluconate <=> 6-Phospho-2-dehydro-D-gluconate. 6-Phospho-D-gluconate + NAD+ <=> 6-Phospho-2-dehydro-D-gluconate + NADH + H+ (R02032, EC 1.1.1.43). Catalysed by phosphogluconate 2-dehydrogenase: CLJ08_00430.
  6-Phospho-D-gluconate <=> 6-Phospho-2-dehydro-D-gluconate. 6-Phospho-D-gluconate + NADP+ <=> 6-Phospho-2-dehydro-D-gluconate + NADPH + H+ (R02034, EC 1.1.1.43). Catalysed by phosphogluconate 2-dehydrogenase: CLJ08_00430.
  4-Maleylacetoacetate <=> 4-Fumarylacetoacetate (R03181, EC 5.2.1.2). Catalysed by maleylacetoacetate isomerase: maiA (CLJ08_17185).
  3,4-Dihydroxybenzoate <=> 3-Carboxy-cis,cis-muconate. 3,4-Dihydroxybenzoate + Oxygen <=> 3-Carboxy-cis,cis-muconate (R01631, EC 1.13.11.3). Catalysed by protocatechuate 3,4-dioxygenase, alpha subunit: pcaG (CLJ08_16385); protocatechuate 3,4-dioxygenase, beta subunit: pcaH (CLJ08_16380).
  Formate <=> CO2. Formate + NAD+ <=> H+ + CO2 + NADH (R00519, EC 1.17.1.9). Catalysed by formate dehydrogenase iron-sulfur subunit: CLJ08_22160.
  4-Hydroxybenzoate <=> 3,4-Dihydroxybenzoate. 4-Hydroxybenzoate + Oxygen + NADPH + H+ <=> 3,4-Dihydroxybenzoate + NADP+ + H2O (R01298, EC 1.14.13.2). Catalysed by p-hydroxybenzoate 3-monooxygenase: pobA (CLJ08_00240).
  4-Hydroxybenzoate <=> 4-Hydroxybenzoyl-CoA. 4-Hydroxybenzoyl-CoA + H2O <=> 4-Hydroxybenzoate + CoA (R01301, EC 3.1.2.23). Catalysed by 4-hydroxybenzoyl-CoA thioesterase: ybgC (CLJ08_19160).
  Methylamine <=> Formaldehyde. Methylamine + H2O + 2 Amicyanin <=> Formaldehyde + Ammonia + 2 Reduced amicyanin + 2 H+ (R00606, EC 1.4.9.1). Catalysed by quinohemoprotein amine dehydrogenase: peaA (CLJ08_00110).
  Formaldehyde <=> Formate. Formaldehyde + NAD+ + H2O <=> Formate + NADH + H+ (R00604, EC 1.2.1.46). Catalysed by glutathione-independent formaldehyde dehydrogenase: fdhA (CLJ08_10950).
  S-(Hydroxymethyl)glutathione <=> S-Formylglutathione. S-(Hydroxymethyl)glutathione + NAD+ <=> S-Formylglutathione + NADH + H+ (R06983, EC 1.1.1.284). Catalysed by S-(hydroxymethyl)glutathione dehydrogenase / alcohol dehydrogenase: CLJ08_18820.
  S-Formylglutathione <=> Formate. S-Formylglutathione + H2O <=> Formate + Glutathione (R00527, EC 3.1.2.12). Catalysed by S-formylglutathione hydrolase: fghA (CLJ08_18825).
  2-Keto-D-gluconic acid <=> 6-Phospho-2-dehydro-D-gluconate. ATP + 2-Keto-D-gluconic acid <=> ADP + 6-Phospho-2-dehydro-D-gluconate (R02658, EC 2.7.1.13). Catalysed by dehydrogluconokinase: CLJ08_00440.
  D-Gluconic acid <=> 2-Keto-D-gluconic acid. D-Gluconic acid + FAD <=> 2-Keto-D-gluconic acid + FADH2 (R01741, EC 1.1.99.3). Catalysed by gluconate 2-dehydrogenase gamma chain: CLJ08_00425.
  2-Oxohept-3-enedioate <=> 2,4-Dihydroxyhept-2-enedioate. 2-Oxohept-3-enedioate + H2O <=> 2,4-Dihydroxyhept-2-enedioate (R04132, EC 4.2.1.-). Catalysed by 2-oxo-hept-3-ene-1,7-dioate hydratase: hpaH (CLJ08_25200).
  3-Hydroxypimeloyl-CoA <=> 3-Oxopimeloyl-CoA. 3-Hydroxypimeloyl-CoA + NAD+ <=> 3-Oxopimeloyl-CoA + NADH + H+ (R05305, EC 1.1.1.35). Catalysed by 3-hydroxyacyl-CoA dehydrogenase / enoyl-CoA hydratase / 3-hydroxybutyryl-CoA epimerase / enoyl-CoA isomerase: fadB.
  3-Oxopimeloyl-CoA <=> Glutaryl-CoA. 3-Oxopimeloyl-CoA + CoA <=> Glutaryl-CoA + Acetyl-CoA (R05586, EC 2.3.1.16). Catalysed by acetyl-CoA acyltransferase: fadA.
  Xanthine <=> Urate. Xanthine + NAD+ + H2O <=> Urate + NADH + H+ (R02103, EC 1.17.1.4). Catalysed by xanthine dehydrogenase small subunit: xdhA (CLJ08_20910); xanthine dehydrogenase large subunit: xdhB (CLJ08_20905); xanthine dehydrogenase YagT iron-sulfur-binding subunit: CLJ08_01570.
  5-Hydroxyisourate <=> 5-Hydroxy-2-oxo-4-ureido-2,5-dihydro-1H-imidazole-5-carboxylate. 5-Hydroxyisourate + H2O <=> 5-Hydroxy-2-oxo-4-ureido-2,5-dihydro-1H-imidazole-5-carboxylate (R06601, EC 3.5.2.17). Catalysed by 5-hydroxyisourate hydrolase: uraH (CLJ08_20875).
  Urea <=> HCO3- + Ammonia. Urea + 2 H2O <=> HCO3- + 2 Ammonia (R13420, EC 3.5.1.5). Catalysed by urease subunit alpha: ureC (CLJ08_00820); urease subunit gamma: CLJ08_00830.
  Ammonia <=> L-Glutamine. ATP + L-Glutamate + Ammonia <=> ADP + Orthophosphate + L-Glutamine (R00253, EC 6.3.1.2). Catalysed by glutamine synthetase: CLJ08_11580, CLJ08_19685, CLJ08_20285.
  Acrylic acid <=> Acrylamide. Acrylic acid + Ammonia <=> Acrylamide + H2O (R05551, EC 3.5.1.4). Catalysed by amidase: CLJ08_23570.
  3'-Phosphoadenylyl sulfate <=> Adenylyl sulfate. 3'-Phosphoadenylyl sulfate + H2O <=> Adenylyl sulfate + Orthophosphate (R00508, EC 3.1.3.7). Catalysed by 3'(2'), 5'-bisphosphate nucleotidase: cysQ (CLJ08_14090).
  Thiosulfate <=> Sulfite. Thiosulfate + Cyanide ion <=> Sulfite + Thiocyanate (R01931, EC 2.8.1.1). Catalysed by thiosulfate/3-mercaptopyruvate sulfurtransferase: CLJ08_10105.
  Carbamoyl phosphate <=> Ammonia + CO2. ATP + Ammonia + HCO3- <=> ADP + Carbamoyl phosphate + H2O (R00150, EC 2.7.2.2). Catalysed by carbamate kinase: arcC (CLJ08_18015).
  D-Glucose 1-phosphate <=> UDP-glucose. UTP + D-Glucose 1-phosphate <=> Diphosphate + UDP-glucose (R00289, EC 2.7.7.9). Catalysed by UTP--glucose-1-phosphate uridylyltransferase: galU (CLJ08_03060).
  UDP-glucose <=> UDP-glucuronate. UDP-glucose + H2O + 2 NAD+ <=> UDP-glucuronate + 2 NADH + 2 H+ (R00286, EC 1.1.1.22). Catalysed by UDPglucose 6-dehydrogenase: CLJ08_00615.
  O-Phospho-L-serine <=> L-Serine. O-Phospho-L-serine + H2O <=> L-Serine + Orthophosphate (R00582, EC 3.1.3.3). Catalysed by phosphoserine phosphatase: serB (CLJ08_10115).
  Ethanol <=> Acetaldehyde. Ethanol + NAD+ <=> Acetaldehyde + NADH + H+ (R00754, EC 1.1.1.1). Catalysed by S-(hydroxymethyl)glutathione dehydrogenase / alcohol dehydrogenase: CLJ08_18820; alcohol dehydrogenase: CLJ08_00720.
  D-Fructose 1-phosphate <=> Glycerone phosphate. D-Fructose 1-phosphate <=> Glycerone phosphate + D-Glyceraldehyde (R02568, EC 4.1.2.13). Catalysed by fructose-bisphosphate aldolase, class II: fba.
  Butanoyl-CoA <=> Crotonoyl-CoA. Butanoyl-CoA + FAD <=> FADH2 + Crotonoyl-CoA (R01175, EC 1.3.8.1). Catalysed by butyryl-CoA dehydrogenase: CLJ08_03960.
  Pyridoxamine <=> Pyridoxal. Pyridoxamine + H2O + Oxygen <=> Pyridoxal + Ammonia + Hydrogen peroxide (R01710, EC 1.4.3.5). Catalysed by pyridoxamine 5'-phosphate oxidase: pdxH (CLJ08_06695).
  Pyridoxine <=> Pyridoxal. Pyridoxine + Oxygen <=> Pyridoxal + Hydrogen peroxide (R01711, EC 1.4.3.5). Catalysed by pyridoxamine 5'-phosphate oxidase: pdxH.
  L-Homoserine <=> L-Aspartate 4-semialdehyde. L-Homoserine + NAD+ <=> L-Aspartate 4-semialdehyde + NADH + H+ (R01773, EC 1.1.1.3). Catalysed by homoserine dehydrogenase: CLJ08_18465.
  L-Homoserine <=> L-Aspartate 4-semialdehyde. L-Homoserine + NADP+ <=> L-Aspartate 4-semialdehyde + NADPH + H+ (R01775, EC 1.1.1.3). Catalysed by homoserine dehydrogenase: CLJ08_18465.
  L-Homoserine <=> O-Succinyl-L-homoserine. Succinyl-CoA + L-Homoserine <=> CoA + O-Succinyl-L-homoserine (R01777, EC 2.3.1.46). Catalysed by homoserine O-acetyltransferase/O-succinyltransferase: CLJ08_14470.
  N-Succinyl-LL-2,6-diaminoheptanedioate <=> LL-2,6-Diaminoheptanedioate. N-Succinyl-LL-2,6-diaminoheptanedioate + H2O <=> Succinate + LL-2,6-Diaminoheptanedioate (R02734, EC 3.5.1.18). Catalysed by succinyl-diaminopimelate desuccinylase: CLJ08_18640.
  D-Fructose <=> D-Fructose 1-phosphate. Protein N(pi)-phospho-L-histidine + D-Fructose <=> Protein histidine + D-Fructose 1-phosphate (R03232, EC 2.7.1.202). Catalysed by fructose PTS system EIIBC or EIIC component: CLJ08_17295.
  2-Carboxy-2,5-dihydro-5-oxofuran-2-acetate <=> 3-Carboxy-cis,cis-muconate (R03307, EC 5.5.1.2). Catalysed by 3-carboxy-cis,cis-muconate cycloisomerase: CLJ08_07585.
  2-Carboxy-2,5-dihydro-5-oxofuran-2-acetate <=> 2-Oxo-2,3-dihydrofuran-5-acetate. 2-Carboxy-2,5-dihydro-5-oxofuran-2-acetate <=> 2-Oxo-2,3-dihydrofuran-5-acetate + CO2 (R03470, EC 4.1.1.44). Catalysed by 4-carboxymuconolactone decarboxylase: pcaC (CLJ08_07575), CLJ08_08040.
  3-Hydroxy-3-(4-methylpent-3-en-1-yl)glutaryl-CoA <=> 7-Methyl-3-oxo-6-octenoyl-CoA. 3-Hydroxy-3-(4-methylpent-3-en-1-yl)glutaryl-CoA <=> 7-Methyl-3-oxo-6-octenoyl-CoA + Acetate (R08090, EC 4.1.3.4). Catalysed by hydroxymethylglutaryl-CoA lyase: CLJ08_00255.
  7-Methyl-3-oxo-6-octenoyl-CoA <=> 5-Methylhex-4-enoyl-CoA + Acetyl-CoA. 7-Methyl-3-oxo-6-octenoyl-CoA + CoA <=> 5-Methylhex-4-enoyl-CoA + Acetyl-CoA (R08091, EC 2.3.1.16). Catalysed by acetyl-CoA acyltransferase: fadA.
  (2E)-5-Methylhexa-2,4-dienoyl-CoA <=> 3-Hydroxy-5-methylhex-4-enoyl-CoA. (2E)-5-Methylhexa-2,4-dienoyl-CoA + H2O <=> 3-Hydroxy-5-methylhex-4-enoyl-CoA (R08093, EC 4.2.1.17). Catalysed by enoyl-CoA hydratase: CLJ08_03955, CLJ08_25480; 3-hydroxyacyl-CoA dehydrogenase / enoyl-CoA hydratase / 3-hydroxybutyryl-CoA epimerase / enoyl-CoA isomerase: fadB.
  3-Hydroxy-5-methylhex-4-enoyl-CoA <=> 5-Methyl-3-oxo-4-hexenoyl-CoA. 3-Hydroxy-5-methylhex-4-enoyl-CoA + NAD+ <=> 5-Methyl-3-oxo-4-hexenoyl-CoA + NADH + H+ (R08094, EC 1.1.1.35). Catalysed by 3-hydroxyacyl-CoA dehydrogenase / enoyl-CoA hydratase / 3-hydroxybutyryl-CoA epimerase / enoyl-CoA isomerase: fadB.
  5-Methyl-3-oxo-4-hexenoyl-CoA <=> 3-Methylcrotonyl-CoA. 5-Methyl-3-oxo-4-hexenoyl-CoA + CoA <=> 3-Methylcrotonyl-CoA + Acetyl-CoA (R08095, EC 2.3.1.16). Catalysed by acetyl-CoA acyltransferase: fadA.
  2-Aminoethylphosphonate <=> Phosphonoacetaldehyde. 2-Aminoethylphosphonate + Pyruvate <=> Phosphonoacetaldehyde + L-Alanine (R04152, EC 2.6.1.37). Catalysed by 2-aminoethylphosphonate-pyruvate transaminase: CLJ08_03995.
  2,3,4,5-Tetrahydrodipicolinate <=> (2S,4S)-4-Hydroxy-2,3,4,5-tetrahydrodipicolinate. 2,3,4,5-Tetrahydrodipicolinate + NAD+ + H2O <=> (2S,4S)-4-Hydroxy-2,3,4,5-tetrahydrodipicolinate + NADH + H+ (R04198, EC 1.17.1.8). Catalysed by 4-hydroxy-tetrahydrodipicolinate reductase: CLJ08_09590.
  2,3,4,5-Tetrahydrodipicolinate <=> (2S,4S)-4-Hydroxy-2,3,4,5-tetrahydrodipicolinate. 2,3,4,5-Tetrahydrodipicolinate + NADP+ + H2O <=> (2S,4S)-4-Hydroxy-2,3,4,5-tetrahydrodipicolinate + NADPH + H+ (R04199, EC 1.17.1.8). Catalysed by 4-hydroxy-tetrahydrodipicolinate reductase: CLJ08_09590.
  2,3,4,5-Tetrahydrodipicolinate <=> N-Succinyl-2-L-amino-6-oxoheptanedioate. Succinyl-CoA + 2,3,4,5-Tetrahydrodipicolinate + H2O <=> CoA + N-Succinyl-2-L-amino-6-oxoheptanedioate (R04365, EC 2.3.1.117). Catalysed by 2,3,4,5-tetrahydropyridine-2,6-dicarboxylate N-succinyltransferase: dapD (CLJ08_18665).
  trans-3-Chloro-2-propene-1-ol <=> trans-3-Chloroallyl aldehyde. trans-3-Chloro-2-propene-1-ol + NAD+ <=> trans-3-Chloroallyl aldehyde + NADH + H+ (R05233, EC 1.1.1.1). Catalysed by S-(hydroxymethyl)glutathione dehydrogenase / alcohol dehydrogenase: CLJ08_18820; alcohol dehydrogenase: CLJ08_00720.
  cis-3-Chloro-2-propene-1-ol <=> cis-3-Chloroallyl aldehyde. cis-3-Chloro-2-propene-1-ol + NAD+ <=> cis-3-Chloroallyl aldehyde + NADH + H+ (R05234, EC 1.1.1.1). Catalysed by S-(hydroxymethyl)glutathione dehydrogenase / alcohol dehydrogenase: CLJ08_18820; alcohol dehydrogenase: CLJ08_00720.
  Benzoylacetyl-CoA <=> Benzoyl-CoA. Benzoylacetyl-CoA + CoA <=> Benzoyl-CoA + Acetyl-CoA (R05506, EC 2.3.1.16). Catalysed by acetyl-CoA acyltransferase: fadA.
  1-Hydroxymethylnaphthalene <=> 1-Naphthaldehyde. 1-Hydroxymethylnaphthalene + NAD+ <=> 1-Naphthaldehyde + NADH + H+ (R06917, EC 1.1.1.1). Catalysed by S-(hydroxymethyl)glutathione dehydrogenase / alcohol dehydrogenase: CLJ08_18820; alcohol dehydrogenase: CLJ08_00720.
  (2-Naphthyl)methanol <=> 2-Naphthaldehyde. (2-Naphthyl)methanol + NAD+ <=> 2-Naphthaldehyde + NADH + H+ (R06927, EC 1.1.1.1). Catalysed by S-(hydroxymethyl)glutathione dehydrogenase / alcohol dehydrogenase: CLJ08_18820; alcohol dehydrogenase: CLJ08_00720.
  2-Phenylacetamide <=> Phenylacetic acid. 2-Phenylacetamide + H2O <=> Phenylacetic acid + Ammonia (R02540, EC 3.5.1.4). Catalysed by amidase: CLJ08_23570.
  Benzamide <=> Benzoate. Benzamide + H2O <=> Benzoate + Ammonia (R05590, EC 3.5.1.4). Catalysed by amidase: CLJ08_23570.
  (R)-Lactate <=> Methylglyoxal. (R)-Lactate <=> Methylglyoxal + H2O (R09796, EC 4.2.1.130). Catalysed by D-lactate dehydratase / protein deglycase: CLJ08_01895.
  Methanesulfonic acid <=> Sulfite. Methanesulfonic acid + Reduced FMN + Oxygen <=> FMN + Sulfite + H2O + Formaldehyde (R10206, EC 1.14.14.34, 1.14.14.5). Catalysed by alkanesulfonate monooxygenase: ssuD (CLJ08_13965).
  3,24-Dioxocholest-4-en-26-oyl-CoA <=> 3-Oxochol-4-en-24-oyl-CoA. 3,24-Dioxocholest-4-en-26-oyl-CoA + CoA <=> 3-Oxochol-4-en-24-oyl-CoA + Propanoyl-CoA (R13467, EC 2.3.1.16). Catalysed by acetyl-CoA acyltransferase: fadA.
  3,22-Dioxochol-4-en-24-oyl-CoA <=> 3-Oxopregnene-20-carboxyl-CoA. 3,22-Dioxochol-4-en-24-oyl-CoA + CoA <=> 3-Oxopregnene-20-carboxyl-CoA + Acetyl-CoA (R13471, EC 2.3.1.16). Catalysed by acetyl-CoA acyltransferase: fadA.
  3-[(3aS,4S,5R,7aS)-5-Hydroxy-7a-methyl-1-oxooctahydro-1H-inden-4-yl]-3-oxopropanoyl-CoA <=> (3aS,4S,5R,7aS)-5-Hydroxy-7a-methyl-1-oxooctahydro-1H-indene-4-carboxyl-CoA + Acetyl-CoA. 3-[(3aS,4S,5R,7aS)-5-Hydroxy-7a-methyl-1-oxooctahydro-1H-inden-4-yl]-3-oxopropanoyl-CoA + CoA <=> (3aS,4S,5R,7aS)-5-Hydroxy-7a-methyl-1-oxooctahydro-1H-indene-4-carboxyl-CoA + Acetyl-CoA (R13479, EC 2.3.1.16). Catalysed by acetyl-CoA acyltransferase: fadA.
  9-Carboxy-6-methyl-3,7-dioxononanoyl-CoA <=> 7-Carboxy-4-methyl-5-oxoheptanoyl-CoA. 9-Carboxy-6-methyl-3,7-dioxononanoyl-CoA + CoA <=> 7-Carboxy-4-methyl-5-oxoheptanoyl-CoA + Acetyl-CoA (R13483, EC 2.3.1.16). Catalysed by acetyl-CoA acyltransferase: fadA.

[Other genes on the map]
  fdx (CLJ08_08275): ISC system 2Fe-2S type ferredoxin [K04755]

[Modules complete in this genome]
  Pentose phosphate pathway, oxidative phase, glucose-6P => ribulose-5P (M00006)
  Pentose phosphate pathway, non-oxidative phase, fructose-6P => ribose-5P (M00007)
  Entner-Doudoroff pathway, glucose-6P => glyceraldehyde-3P + pyruvate (M00008)
  Assimilatory sulfate reduction, sulfate => H2S (M00176)
  Lysine degradation, bacteria, L-lysine => glutarate => succinate/acetyl-CoA (M00957)
  Dimethylsulfoniopropionate (DMSP) degradation, cleavage pathway, DMSP => acetyl-CoA (M00991)
  Methylcitrate cycle (M00982)

[Related pathways]
  Glycolysis / Gluconeogenesis; Citrate cycle (TCA cycle); Pentose phosphate pathway; Fructose and mannose metabolism; Ascorbate and aldarate metabolism; Purine metabolism; Glycine, serine and threonine metabolism; Lysine biosynthesis; Lysine degradation; Tyrosine metabolism; Phenylalanine metabolism; Benzoate degradation; Phosphonate and phosphinate metabolism; Inositol phosphate metabolism; Pyruvate metabolism; Chloroalkane and chloroalkene degradation; Naphthalene degradation; Aminobenzoate degradation; Glyoxylate and dicarboxylate metabolism; Nitrotoluene degradation; Styrene degradation; Methane metabolism; Carbon fixation by Calvin cycle; Other carbon fixation pathways; Vitamin B6 metabolism; Nicotinate and nicotinamide metabolism; Atrazine degradation; Pinene, camphor and geraniol degradation; Nitrogen metabolism; Sulfur metabolism; Caprolactam degradation
